# RNA degradation - Sinorhizobium meliloti Rm41
KEGG pathway smi03018
Organism: Sinorhizobium meliloti Rm41 (Prokaryotes > Bacteria > Alphaproteobacteria > Sinorhizobium)
The steps and any description are KEGG's general ones. This genome's genes are matched to them by orthology.
Class: Genetic Information Processing > Folding, sorting and degradation

The correct processing, quality control and turnover of cellular RNA molecules are critical to many aspects in the expression of genetic information. In eukaryotes, two major pathways of mRNA decay exist and both pathways are initiated by poly(A) shortening of the mRNA. In the 5' to 3' pathway, this is followed by decapping which then permits the 5' to 3' exonucleolytic degradation of transcripts. In the 3' to 5' pathway, the exosome, a large multisubunit complex, plays a key role. The exosome exists in archaeal cells, too. In bacteria, endoribonuclease E, a key enzyme involved in RNA decay and processing, organizes a protein complex called degradosome. RNase E or R interacts with the phosphate-dependent exoribonuclease polynucleotide phosphorylase, DEAD-box helicases, and additional factors in the RNA-degrading complex.

Genes:
* rppH (BN406_02966): RNA pyrophosphohydrolase [K08311; EC 3.6.1.-]
* rne (BN406_01058): ribonuclease E protein [K08300; EC 3.1.26.12]
* eno (BN406_01175): phosphopyruvate hydratase [K01689; EC 4.2.1.11]
* pnp (BN406_03375): Polyribonucleotide nucleotidyltransferase [K00962; EC 2.7.7.8]
* BN406_05499: DEAD/DEAH box helicase [K11927; EC 5.6.2.7]
* rnr (BN406_01033): exoribonuclease II protein [K12573; EC 3.1.13.1]
* BN406_00061: DEAD/DEAH box helicase [K05592; EC 5.6.2.7]
* recQ (BN406_02168): ATP-dependent DNA helicase recQ [K03654; EC 5.6.2.4]
* rho (BN406_03134): Transcription termination factor Rho [K03628]
* BN406_01016: hypothetical protein [K12574; EC 3.1.-.-]
* dnaK (BN406_03312): Chaperone protein DnaK [K04043]
* groL1 (BN406_00448): 60 kDa chaperonin 1 [K04077; EC 5.6.1.7]
* groL2 (BN406_00931): 60 kDa chaperonin 2 [K04077; EC 5.6.1.7]
* groL1 (BN406_04188): 60 kDa chaperonin 1 [K04077; EC 5.6.1.7]
* groL6 (BN406_04784): 60 kDa chaperonin 6 [K04077; EC 5.6.1.7]
* groL3 (BN406_05019): 60 kDa chaperonin 3 [K04077; EC 5.6.1.7]
* groL5 (BN406_05660): 60 kDa chaperonin 5 [K04077; EC 5.6.1.7]
* hfq (BN406_01196): RNA-binding protein Hfq [K03666]
* ppk (BN406_00921): polyphosphate kinase [K00937; EC 2.7.4.1]
* BN406_00141: hypothetical protein [K22468; EC 2.7.4.34]
* BN406_04148: polyphosphate kinase 2 [K22468; EC 2.7.4.34]
* BN406_04989: hypothetical protein [K22468; EC 2.7.4.34]
* BN406_02213: hypothetical protein [K00970; EC 2.7.7.19]
